Pantothenate and CoA biosynthesis in Shewanella sp. (strain MR-4)
Subsystem of Path2Models BMID000000141015, a genome-scale metabolic model of Shewanella sp. (strain MR-4). It holds 20 reactions and 37 genes.
The model assigns no subsystems; reactions are grouped by the KEGG pathway of their KEGG reaction, so a group may be only a fragment of its pathway. Arrows are two-way because the pipeline did not curate directions.

1. pyruvate:pyruvate acetaldehydetransferase (decarboxylating) (MNXR392_i), EC 2.2.1.6, 4.1.3.18
   H(+) + 2 pyruvate <-> CO(2) + 2-acetyllactate  (intracellular)
   Genes: Shewmr4_0362 or Shewmr4_0363 or Shewmr4_1749 or Shewmr4_1750 or MetaCyc_GI2N_381_MONOMER or MetaCyc_GI2N_382_MONOMER or MetaCyc_GI2N_1834_MONOMER or MetaCyc_GI2N_1835_MONOMER
   KEGG R00006, R00226

2. 2,3-Dihydroxy-3-methylbutanoate:NADP+ oxidoreductase (isomerizing) (MNXR3145_i), EC 1.1.1.86
   H(+) + 2-acetyllactate + NADPH <-> NADP(+) + 2,3-dihydroxy-3-methylbutanoate  (intracellular)
   Genes: Shewmr4_0361 or MetaCyc_GI2N_380_MONOMER
   KEGG R03051, R04439

3. 2,3-Dihydroxy-3-methylbutanoate hydro-lyase (MNXR1535_i), EC 4.2.1.9
   2,3-dihydroxy-3-methylbutanoate <-> H2O + 3-methyl-2-oxobutanoate  (intracellular)
   Genes: Shewmr4_0364 or MetaCyc_GI2N_383_MONOMER
   KEGG R01209, R04441

4. L-Valine:2-oxoglutarate aminotransferase (MNXR32586_i), EC 2.6.1.42, 2.6.1.6
   3-methyl-2-oxobutanoate + L-glutamate <-> L-valine zwitterion + 2-oxoglutarate  (intracellular)
   Genes: Shewmr4_3634 or Shewmr4_1598 or Shewmr4_2040 or MetaCyc_GI2N_3768_MONOMER
   KEGG R01214

5. 5,10-Methylenetetrahydrofolate:3-methyl-2-oxobutanoate hydroxymethyltransferase (MNXR3626_i), EC 2.1.2.11
   (6R)-5,10-methylenetetrahydrofolate + H2O + 3-methyl-2-oxobutanoate <-> (6S)-5,6,7,8-tetrahydrofolate + 2-dehydropantoate  (intracellular)
   Genes: Shewmr4_0726 or MetaCyc_GI2N_755_MONOMER
   KEGG R01226

6. (R)-Pantoate:NADP+ 2-oxidoreductase (MNXR1788_i), EC 1.1.1.169
   H(+) + NADPH + 2-dehydropantoate <-> NADP(+) + (R)-pantoate  (intracellular)
   Genes: Shewmr4_3158 or MetaCyc_GI2N_3283_MONOMER
   KEGG R02472

7. (R)-Pantoate:beta-alanine ligase (AMP-forming) (MNXR4088_i), EC 6.3.2.1
   H(+) + diphosphate(3-) + AMP + (R)-pantothenate <-> beta-alanine zwitterion + ATP + (R)-pantoate  (intracellular)
   Genes: Shewmr4_0725 or MetaCyc_GI2N_754_MONOMER
   KEGG R02473

8. L-aspartate 1-carboxy-lyase (beta-alanine-forming) (MNXR855_i), EC 4.1.1.11, 4.1.1.15
   H(+) + L-aspartate(1-) <-> CO(2) + beta-alanine zwitterion  (intracellular)
   Genes: Shewmr4_2520
   KEGG R00489

9. Pantothenate amidohydrolase (MNXR6078_i), EC 3.5.1.22
   H2O + (R)-pantothenate <-> beta-alanine zwitterion + (R)-pantoate  (intracellular)
   Genes: Shewmr4_0725
   KEGG R02474

10. N-[(R)-4'-Phosphopantothenoyl]-L-cysteine carboxy-lyase (MNXR4382_i), EC 4.1.1.36
   H(+) + N-[(R)-4-phosphonatopantothenoyl]-L-cysteinate <-> CO(2) + D-pantetheine 4'-phosphate  (intracellular)
   Genes: Shewmr4_3598 or MetaCyc_GI2N_3732_MONOMER
   KEGG R03269

11. ATP:pantothenate 4'-phosphotransferase (MNXR5843_i), EC 2.7.1.33, 2.7.1.34
   H(+) + D-pantetheine 4'-phosphate + ADP <-> pantetheine + ATP  (intracellular)
   Genes: Shewmr4_0183
   KEGG R02971

12. ATP:pantetheine-4'-phosphate adenylyltransferase (MNXR4514_i), EC 2.7.7.3
   H(+) + ATP + D-pantetheine 4'-phosphate <-> diphosphate(3-) + 3'-dephospho-CoA(2-)  (intracellular)
   Genes: Shewmr4_3888 or MetaCyc_GI2N_4026_MONOMER
   KEGG R03035

13. ATP:dephospho-CoA 3'-phosphotransferase (MNXR1772_i), EC 2.7.1.24
   H(+) + CoA + ADP <-> ATP + 3'-dephospho-CoA(2-)  (intracellular)
   Genes: Shewmr4_0417 or MetaCyc_GI2N_440_MONOMER
   KEGG R00130

14. Dephospho-CoA nucleotidohydrolase (MNXR1773_i), EC 3.6.1.9
   H2O + 3'-dephospho-CoA(2-) <-> 2 H(+) + AMP + D-pantetheine 4'-phosphate  (intracellular)
   Genes: Shewmr4_3888
   KEGG R03036

15. [Acyl-carrier-protein] 4'-pantetheine-phosphohydrolase (MNXR35616_i), EC 3.1.4.14
   H2O + holo-[acyl-carrier protein] <-> apo-[acyl-carrier protein] + D-pantetheine 4'-phosphate  (intracellular)
   Genes: MetaCyc_GI2N_146_MONOMER or MetaCyc_GI2N_340_MONOMER
   KEGG R01623

16. CoA:apo-[acyl-carrier-protein] pantetheinephosphotransferase (MNXR35618_i), EC 2.7.8.-, 2.7.8.7
   CoA + apo-[acyl-carrier protein] <-> adenosine 3',5'-bisphosphate + holo-[acyl-carrier protein]  (intracellular)
   Genes: Shewmr4_2844 or Shewmr4_2664 or MetaCyc_GI2N_2780_MONOMER or MetaCyc_GI2N_2961_MONOMER
   KEGG R01625

17. (R)-4'-Phosphopantothenate:L-cysteine ligase (MNXR4401_i), EC 6.3.2.5
   H(+) + diphosphate(3-) + AMP + N-[(R)-4-phosphonatopantothenoyl]-L-cysteinate <-> ATP + (R)-4'-phosphopantothenate + L-cysteine zwitterion  (intracellular)
   Genes: Shewmr4_3598
   KEGG R04230

18. (R)-4'-Phosphopantothenate:L-cysteine ligase (MNXR4400_i), EC 6.3.2.5
   (R)-4'-phosphopantothenate + L-cysteine zwitterion + CTP(3-) <-> H(+) + diphosphate(3-) + CMP + N-[(R)-4-phosphonatopantothenoyl]-L-cysteinate  (intracellular)
   Genes: Shewmr4_3598 or MetaCyc_GI2N_3732_MONOMER
   KEGG R04231

19. ATP:pantothenate 4'-phosphotransferase (MNXR15661_i), EC 2.7.1.33
   H(+) + N-[(R)-4-phosphonatopantothenoyl]-L-cysteinate + ADP <-> ATP + N-[(R)-pantothenoyl]-L-cysteinate  (intracellular)
   Genes: Shewmr4_0183
   KEGG R04391

20. ATP:pantothenate 4'-phosphotransferase (MNXR4362_i), EC 2.7.1.33
   H(+) + (R)-4'-phosphopantothenate + ADP <-> ATP + (R)-pantothenate  (intracellular)
   Genes: Shewmr4_0183 or MetaCyc_GI2N_194_MONOMER
   KEGG R03018

Genes: Shewmr4_3634, Shewmr4_1598, Shewmr4_2040, MetaCyc_GI2N_3768_MONOMER, Shewmr4_0364, MetaCyc_GI2N_383_MONOMER, Shewmr4_0362, Shewmr4_0363, Shewmr4_1749, Shewmr4_1750, MetaCyc_GI2N_381_MONOMER, MetaCyc_GI2N_382_MONOMER, MetaCyc_GI2N_1834_MONOMER, MetaCyc_GI2N_1835_MONOMER, Shewmr4_0725, MetaCyc_GI2N_754_MONOMER, Shewmr4_2520, Shewmr4_0417, MetaCyc_GI2N_440_MONOMER, Shewmr4_2844, Shewmr4_2664, MetaCyc_GI2N_2780_MONOMER, MetaCyc_GI2N_2961_MONOMER, Shewmr4_0183, Shewmr4_3598, MetaCyc_GI2N_3732_MONOMER, MetaCyc_GI2N_194_MONOMER, Shewmr4_3158, MetaCyc_GI2N_3283_MONOMER, Shewmr4_0726, MetaCyc_GI2N_755_MONOMER, Shewmr4_0361, MetaCyc_GI2N_380_MONOMER, Shewmr4_3888, MetaCyc_GI2N_4026_MONOMER, MetaCyc_GI2N_146_MONOMER, MetaCyc_GI2N_340_MONOMER